# Biosynthesis of secondary metabolites - Marinagarivorans cellulosilyticus (part 2 of 2)
KEGG pathway marq01110
Organism: Marinagarivorans cellulosilyticus (Prokaryotes > Bacteria > other Gammaproteobacteria > Marinagarivorans)
Projected from a reference pathway through KEGG orthologs, so not all of it need apply to this organism.
Only part of this genome's gene assignments is listed here.

## Further reactions
  L-Glutamate + L-Cysteine => gamma-L-Glutamyl-L-cysteine. ATP + L-Glutamate + L-Cysteine <=> ADP + Orthophosphate + gamma-L-Glutamyl-L-cysteine (R00894, EC 6.3.2.2). Catalysed by glutamate---cysteine ligase: MARGE09_P3314.
  L-Histidine => Hercynine. L-Histidine + 3 S-Adenosyl-L-methionine + H+ <=> Hercynine + 3 S-Adenosyl-L-homocysteine (R01169, EC 2.1.1.44). Catalysed by L-histidine Nalpha-methyltransferase: MARGE09_P1571.
  trans,trans-Farnesyl diphosphate <=> di-trans,poly-cis-Undecaprenyl diphosphate. trans,trans-Farnesyl diphosphate + 8 Isopentenyl diphosphate <=> di-trans,poly-cis-Undecaprenyl diphosphate + 8 Diphosphate (R06447, EC 2.5.1.31). Catalysed by undecaprenyl diphosphate synthase: MARGE09_P1697.
  trans,trans-Farnesyl diphosphate <=> all-trans-Octaprenyl diphosphate. trans,trans-Farnesyl diphosphate + 5 Isopentenyl diphosphate <=> all-trans-Octaprenyl diphosphate + 5 Diphosphate (R09248, EC 2.5.1.90). Catalysed by octaprenyl-diphosphate synthase: MARGE09_P0621.
  Acyl-carrier protein + Malonyl-CoA <=> Malonyl-[acyl-carrier protein]. Malonyl-CoA + Acyl-carrier protein <=> CoA + Malonyl-[acyl-carrier protein] (R01626, EC 2.3.1.39). Catalysed by [acyl-carrier-protein] S-malonyltransferase: MARGE09_P0951.
  Acetyl-CoA <=> Malonyl-CoA. ATP + Acetyl-CoA + HCO3- <=> ADP + Orthophosphate + Malonyl-CoA (R00742, EC 6.4.1.2). Catalysed by acetyl-CoA carboxylase, biotin carboxylase subunit: MARGE09_P0501; acetyl-CoA carboxylase carboxyl transferase subunit alpha: MARGE09_P0960; acetyl-CoA carboxylase carboxyl transferase subunit beta: MARGE09_P1977; acetyl-CoA carboxylase biotin carboxyl carrier protein: MARGE09_P0502.
  Acetate <=> Acetyl-CoA. ATP + Acetate + CoA <=> AMP + Diphosphate + Acetyl-CoA (R00235, EC 6.2.1.1). Catalysed by acetyl-CoA synthetase: MARGE09_P2799.
  Propanoyl-CoA + Acetyl-CoA <=> 2-Methylacetoacetyl-CoA. Propanoyl-CoA + Acetyl-CoA <=> CoA + 2-Methylacetoacetyl-CoA (R00927, EC 2.3.1.16). Catalysed by acetyl-CoA acyltransferase: MARGE09_P2276.
  cis-beta-D-Glucosyl-2-hydroxycinnamate <=> cis-2-Hydroxycinnamate. cis-beta-D-Glucosyl-2-hydroxycinnamate + H2O <=> cis-2-Hydroxycinnamate + D-Glucose (R04998, EC 3.2.1.21). Catalysed by beta-glucosidase: MARGE09_P0194, MARGE09_P1145, MARGE09_P1580, MARGE09_P1766, MARGE09_P1767, MARGE09_P2041, MARGE09_P2963, MARGE09_P3569, MARGE09_P3647.
  Malonyl-CoA <=> Dodecanoyl-[acyl-carrier protein]. Malonyl-CoA + Acetyl-CoA <=> Dodecanoyl-[acyl-carrier protein] (R11671). Catalysed by 3-oxoacyl-[acyl-carrier protein] reductase: MARGE09_P0952, MARGE09_P1032, MARGE09_P2101, MARGE09_P2527; [acyl-carrier-protein] S-malonyltransferase: MARGE09_P0951.
  L-Aspartate <=> Oxaloacetate. L-Aspartate + 2-Oxoglutarate <=> Oxaloacetate + L-Glutamate (R00355, EC 2.6.1.1). Catalysed by aspartate aminotransferase: MARGE09_P3637.
  Pyruvate <=> Phosphoenolpyruvate. ATP + Pyruvate <=> ADP + Phosphoenolpyruvate (R00200, EC 2.7.1.40). Catalysed by pyruvate kinase: MARGE09_P0076, MARGE09_P3404.
  Pyruvate <=> Acetyl-CoA. Pyruvate + CoA + NAD+ <=> Acetyl-CoA + CO2 + NADH + H+ (R00209, EC 1.2.1.104). Catalysed by pyruvate dehydrogenase E1 component: MARGE09_P2058; dihydrolipoyl dehydrogenase: MARGE09_P2500; pyruvate dehydrogenase E2 component (dihydrolipoyllysine-residue acetyltransferase): MARGE09_P2059.
  4-Coumarate <=> 4-Hydroxystyrene. 4-Coumarate <=> 4-Hydroxystyrene + CO2 (R02952, EC 4.1.1.102). Catalysed by flavin prenyltransferase: MARGE09_P1725.
  L-Tyrosine <=> 3-(4-Hydroxyphenyl)pyruvate. L-Tyrosine + 2-Oxoglutarate <=> 3-(4-Hydroxyphenyl)pyruvate + L-Glutamate (R00734, EC 2.6.1.1, 2.6.1.9). Catalysed by aspartate aminotransferase: MARGE09_P3637; histidinol-phosphate aminotransferase: MARGE09_P0627.
  Dimethylallyl diphosphate <=> tRNA containing 6-isopentenyladenosine. Dimethylallyl diphosphate + tRNA adenine <=> Diphosphate + tRNA containing 6-isopentenyladenosine (R01122, EC 2.5.1.75). Catalysed by tRNA dimethylallyltransferase: MARGE09_P0834.
  Dimethylallyl diphosphate <=> 1-Hydroxy-2-methyl-2-butenyl 4-diphosphate. Dimethylallyl diphosphate + 2 Oxidized ferredoxin + H2O <=> 1-Hydroxy-2-methyl-2-butenyl 4-diphosphate + 2 Reduced ferredoxin + 2 H+ (R08210, EC 1.17.7.4). Catalysed by 4-hydroxy-3-methylbut-2-en-1-yl diphosphate reductase: MARGE09_P0755.
  Menaquinone <=> Menaquinol. Menaquinone + H+ + NADH <=> Menaquinol + NAD+ (R02964, EC 1.6.5.2). Catalysed by NAD(P)H dehydrogenase (quinone): MARGE09_P3641.
  Isochorismate <=> (2S,3S)-2,3-Dihydro-2,3-dihydroxybenzoate. Isochorismate + H2O <=> (2S,3S)-2,3-Dihydro-2,3-dihydroxybenzoate + Pyruvate (R03037, EC 3.3.2.1). Catalysed by bifunctional isochorismate lyase / aryl carrier protein: MARGE09_P0816.
  (2S,3S)-2,3-Dihydro-2,3-dihydroxybenzoate <=> 2,3-Dihydroxybenzoate. (2S,3S)-2,3-Dihydro-2,3-dihydroxybenzoate + NAD+ <=> 2,3-Dihydroxybenzoate + NADH + H+ (R01505, EC 1.3.1.28). Catalysed by 2,3-dihydro-2,3-dihydroxybenzoate dehydrogenase: MARGE09_P0814.
  2,3-Dihydroxybenzoate <=> Enterochelin. 6 ATP + 3 2,3-Dihydroxybenzoate + 3 L-Serine <=> Enterochelin + 6 AMP + 6 Diphosphate (R07644, EC 6.3.2.14). Catalysed by bifunctional isochorismate lyase / aryl carrier protein: MARGE09_P0816; 2,3-dihydroxybenzoate---[aryl-carrier protein] ligase: MARGE09_P0817.
  Phylloquinol <=> Phylloquinone. Phylloquinone + NADH + H+ <=> Phylloquinol + NAD+ (R03816, EC 1.6.5.2). Catalysed by NAD(P)H dehydrogenase (quinone): MARGE09_P3641.
  L-Valine <=> 3-Methyl-2-oxobutanoic acid. L-Valine + Pyruvate <=> 3-Methyl-2-oxobutanoic acid + L-Alanine (R01215, EC 2.6.1.66). Catalysed by valine--pyruvate aminotransferase: MARGE09_P3180; alanine-synthesizing transaminase: MARGE09_P1320.
  2-Oxoglutarate <=> Succinyl-CoA. 2-Oxoglutarate + CoA + NAD+ <=> Succinyl-CoA + CO2 + NADH + H+ (R08549, EC 1.2.1.105). Catalysed by 2-oxoglutarate dehydrogenase E1 component: MARGE09_P2502; dihydrolipoyl dehydrogenase: MARGE09_P2500; 2-oxoglutarate dehydrogenase E2 component (dihydrolipoamide succinyltransferase): MARGE09_P2501.
  L-Glutamate <=> 2-Oxoglutarate. 2 L-Glutamate + NADP+ <=> L-Glutamine + 2-Oxoglutarate + NADPH + H+ (R00114, EC 1.4.1.13). Catalysed by glutamate synthase (NADPH) large chain: MARGE09_P0274; glutamate synthase (NADPH) small chain: MARGE09_P0275.
  L-Glutamate <=> L-Glutamyl 5-phosphate. ATP + L-Glutamate <=> ADP + L-Glutamyl 5-phosphate (R00239, EC 2.7.2.11). Catalysed by glutamate 5-kinase: MARGE09_P0626.
  L-Glutamate <=> N-Acetyl-L-glutamate. Acetyl-CoA + L-Glutamate <=> CoA + N-Acetyl-L-glutamate (R00259, EC 2.3.1.1). Catalysed by glutamate N-acetyltransferase / amino-acid N-acetyltransferase: MARGE09_P1481, MARGE09_P2020; amino-acid N-acetyltransferase: MARGE09_P0312.
  N-Acetyl-L-glutamate <=> N-Acetyl-L-glutamate 5-phosphate. ATP + N-Acetyl-L-glutamate <=> ADP + N-Acetyl-L-glutamate 5-phosphate (R02649, EC 2.7.2.8). Catalysed by acetylglutamate kinase: MARGE09_P0635.
  L-Glutamate + L-Aspartate 4-semialdehyde <=> 2-Oxoglutarate + L-2,4-Diaminobutanoate (R06977, EC 2.6.1.76). Catalysed by diaminobutyrate-2-oxoglutarate transaminase: MARGE09_P0126, MARGE09_P1196.
  Uroporphyrinogen I <=> Coproporphyrinogen I. Uroporphyrinogen I <=> Coproporphyrinogen I + 4 CO2 (R04972, EC 4.1.1.37). Catalysed by uroporphyrinogen decarboxylase: MARGE09_P0276.
  3-Phospho-D-glycerate <=> 3-Phospho-D-glyceroyl phosphate. ATP + 3-Phospho-D-glycerate <=> ADP + 3-Phospho-D-glyceroyl phosphate (R01512, EC 2.7.2.3). Catalysed by phosphoglycerate kinase: MARGE09_P1764.
  3-Phospho-D-glycerate <=> 3-Phosphonooxypyruvate. 3-Phospho-D-glycerate + NAD+ <=> 3-Phosphonooxypyruvate + NADH + H+ (R01513, EC 1.1.1.95). Catalysed by D-3-phosphoglycerate dehydrogenase / 2-oxoglutarate reductase: MARGE09_P1504, MARGE09_P1818.
  L-Serine <=> Pyruvate. L-Serine <=> Pyruvate + Ammonia (R00220, EC 4.3.1.19). Catalysed by threonine dehydratase: MARGE09_P2692.
  L-Serine <=> O-Phospho-L-serine. O-Phospho-L-serine + H2O <=> L-Serine + Orthophosphate (R00582, EC 3.1.3.3). Catalysed by phosphoserine phosphatase: MARGE09_P2451; phosphoserine / homoserine phosphotransferase: MARGE09_P0578.
  O-Phospho-L-serine <=> 3-Phosphonooxypyruvate. O-Phospho-L-serine + 2-Oxoglutarate <=> 3-Phosphonooxypyruvate + L-Glutamate (R04173, EC 2.6.1.52). Catalysed by phosphoserine aminotransferase: MARGE09_P1503.
  L-Homocysteine <=> L-Methionine. 5-Methyltetrahydrofolate + L-Homocysteine <=> Tetrahydrofolate + L-Methionine (R00946, EC 2.1.1.13). Catalysed by 5-methyltetrahydrofolate--homocysteine methyltransferase: MARGE09_P3744.
  2-(2'-Methylthio)ethylmalic acid <=> 3-(2'-Methylthio)ethylmalic acid (R08620, EC 4.2.1.170). Catalysed by 3-isopropylmalate/(R)-2-methylmalate dehydratase large subunit: MARGE09_P0926.
  2-Oxo-5-methylthiopentanoic acid <=> Homomethionine. 2-Oxo-5-methylthiopentanoic acid + L-Amino acid <=> Homomethionine + 2-Oxo acid (R08622, EC 2.6.1.-). Catalysed by branched-chain amino acid aminotransferase: MARGE09_P4123.
  L-Homocysteine <=> L-Methionine. 5-Methyltetrahydropteroyltri-L-glutamate + L-Homocysteine <=> Tetrahydropteroyltri-L-glutamate + L-Methionine (R04405, EC 2.1.1.14). Catalysed by 5-methyltetrahydropteroyltriglutamate--homocysteine methyltransferase: MARGE09_P3533.
  D-Glycerate <=> 2-Phospho-D-glycerate. D-Glycerate + ATP <=> 2-Phospho-D-glycerate + ADP (R08572, EC 2.7.1.165). Catalysed by glycerate 2-kinase: MARGE09_P2143.
  2-Phospho-D-glycerate <=> Phosphoenolpyruvate. 2-Phospho-D-glycerate <=> Phosphoenolpyruvate + H2O (R00658, EC 4.2.1.11). Catalysed by enolase 1/2/3: MARGE09_P3030.
  2-Phospho-D-glycerate <=> 3-Phospho-D-glycerate (R01518, EC 5.4.2.12). Catalysed by 2,3-bisphosphoglycerate-independent phosphoglycerate mutase: MARGE09_P2075.
  Ammonia <=> L-Glutamine. L-Glutamine + H2O <=> L-Glutamate + Ammonia (R00256, EC 6.3.5.5). Catalysed by carbamoyl-phosphate synthase large subunit: MARGE09_P3694; carbamoyl-phosphate synthase small subunit: MARGE09_P3693.
  L-Proline <=> (S)-1-Pyrroline-5-carboxylate. L-Proline + NAD+ <=> (S)-1-Pyrroline-5-carboxylate + NADH + H+ (R01248, EC 1.5.1.2). Catalysed by pyrroline-5-carboxylate reductase: MARGE09_P2371.
  L-Proline <=> (S)-1-Pyrroline-5-carboxylate. L-Proline + NADP+ <=> (S)-1-Pyrroline-5-carboxylate + NADPH + H+ (R01251, EC 1.5.1.2). Catalysed by pyrroline-5-carboxylate reductase: MARGE09_P2371.
  ATP + Glycerol <=> ADP + sn-Glycerol 3-phosphate (R00847, EC 2.7.1.30). Catalysed by glycerol kinase: MARGE09_P4016.
  CDP-diacylglycerol <=> Phosphatidylserine. CDP-diacylglycerol + L-Serine <=> CMP + Phosphatidylserine (R01800, EC 2.7.8.8). Catalysed by CDP-diacylglycerol---serine O-phosphatidyltransferase: MARGE09_P0965, MARGE09_P3602.
  Phosphatidylserine <=> Phosphatidylethanolamine. Phosphatidylserine <=> Phosphatidylethanolamine + CO2 (R02055, EC 4.1.1.65). Catalysed by phosphatidylserine decarboxylase: MARGE09_P2327.
  Phosphatidate <=> CDP-diacylglycerol. CTP + Phosphatidate <=> Diphosphate + CDP-diacylglycerol (R01799, EC 2.7.7.41). Catalysed by phosphatidate cytidylyltransferase: MARGE09_P1698.
  Phosphatidate <=> 1-Acyl-sn-glycerol 3-phosphate. Phosphatidate + CoA <=> 1-Acyl-sn-glycerol 3-phosphate + Acyl-CoA (R02241, EC 2.3.1.51). Catalysed by 1-acyl-sn-glycerol-3-phosphate acyltransferase: MARGE09_P0018.
  1,2-Diacyl-sn-glycerol <=> Phosphatidate. ATP + 1,2-Diacyl-sn-glycerol <=> ADP + Phosphatidate (R02240, EC 2.7.1.107). Catalysed by diacylglycerol kinase (ATP): MARGE09_P0551, MARGE09_P1159.
  ADP <=> ATP. ATP + NDP <=> ADP + Nucleoside triphosphate (R00331, EC 2.7.4.6). Catalysed by nucleoside-diphosphate kinase: MARGE09_P2284.
  L-Glutamate 5-semialdehyde <=> L-Glutamyl 5-phosphate. L-Glutamate 5-semialdehyde + Orthophosphate + NADP+ <=> L-Glutamyl 5-phosphate + NADPH + H+ (R03313, EC 1.2.1.41). Catalysed by glutamate-5-semialdehyde dehydrogenase: MARGE09_P2802.
  N-Acetyl-L-glutamate 5-semialdehyde <=> N-Acetyl-L-glutamate 5-phosphate. N-Acetyl-L-glutamate 5-semialdehyde + Orthophosphate + NADP+ <=> N-Acetyl-L-glutamate 5-phosphate + NADPH + H+ (R03443, EC 1.2.1.38). Catalysed by N-acetyl-gamma-glutamyl-phosphate reductase: MARGE09_P2321.
  S-Adenosylmethioninamine + Putrescine <=> Spermidine. S-Adenosylmethioninamine + Putrescine <=> 5'-Methylthioadenosine + Spermidine (R01920, EC 2.5.1.16). Catalysed by spermidine synthase: MARGE09_P2786.
  sn-Glycerol 3-phosphate <=> Glycerone phosphate. sn-Glycerol 3-phosphate + NAD+ <=> Glycerone phosphate + NADH + H+ (R00842, EC 1.1.1.94). Catalysed by glycerol-3-phosphate dehydrogenase (NAD(P)+): MARGE09_P3317.
  sn-Glycerol 3-phosphate <=> Glycerone phosphate. sn-Glycerol 3-phosphate + NADP+ <=> Glycerone phosphate + NADPH + H+ (R00844, EC 1.1.1.94). Catalysed by glycerol-3-phosphate dehydrogenase (NAD(P)+): MARGE09_P3317.
  sn-Glycerol 3-phosphate <=> Glycerone phosphate. sn-Glycerol 3-phosphate + FAD <=> Glycerone phosphate + FADH2 (R00848, EC 1.1.5.3). Catalysed by glycerol-3-phosphate dehydrogenase: MARGE09_P4018.
  D-Ribulose 5-phosphate <=> D-Xylulose 5-phosphate (R01529, EC 5.1.3.1). Catalysed by ribulose-phosphate 3-epimerase: MARGE09_P2251.
  2-Polyprenyl-6-methoxyphenol <=> 2-Polyprenyl-6-methoxy-1,4-benzoquinone. 2-Polyprenyl-6-methoxyphenol + Oxygen <=> 2-Polyprenyl-6-methoxy-1,4-benzoquinone + H2O (R08773, EC 1.14.13.-). Catalysed by 2-octaprenyl-6-methoxyphenol hydroxylase: MARGE09_P2115.
  2-Polyprenyl-6-methoxy-1,4-benzoquinone <=> 2-Polyprenyl-3-methyl-6-methoxy-1,4-benzoquinone. 2-Polyprenyl-6-methoxy-1,4-benzoquinone + S-Adenosyl-L-methionine <=> 2-Polyprenyl-3-methyl-6-methoxy-1,4-benzoquinone + S-Adenosyl-L-homocysteine (R08774). Catalysed by demethylmenaquinone methyltransferase / 2-methoxy-6-polyprenyl-1,4-benzoquinol methylase: MARGE09_P0735, MARGE09_P1021.
  2-Polyprenyl-3-methyl-6-methoxy-1,4-benzoquinone <=> 2-Polyprenyl-3-methyl-5-hydroxy-6-methoxy-1,4-benzoquinone. 2-Polyprenyl-3-methyl-6-methoxy-1,4-benzoquinone + Reduced acceptor + Oxygen <=> 2-Polyprenyl-3-methyl-5-hydroxy-6-methoxy-1,4-benzoquinone + Acceptor + H2O (R08775, EC 1.14.13.-). Catalysed by 3-demethoxyubiquinol 3-hydroxylase: MARGE09_P2683.
  D-Glyceraldehyde 3-phosphate <=> Glycerone phosphate (R01015, EC 5.3.1.1). Catalysed by triosephosphate isomerase (TIM): MARGE09_P0673, MARGE09_P1280, MARGE09_P2827.
  D-Glyceraldehyde 3-phosphate <=> 3-Phospho-D-glyceroyl phosphate. D-Glyceraldehyde 3-phosphate + Orthophosphate + NAD+ <=> 3-Phospho-D-glyceroyl phosphate + NADH + H+ (R01061, EC 1.2.1.12). Catalysed by glyceraldehyde 3-phosphate dehydrogenase (phosphorylating): MARGE09_P1373.
  D-Glyceraldehyde 3-phosphate + D-Fructose 6-phosphate <=> D-Erythrose 4-phosphate + D-Xylulose 5-phosphate. D-Fructose 6-phosphate + D-Glyceraldehyde 3-phosphate <=> D-Erythrose 4-phosphate + D-Xylulose 5-phosphate (R01067, EC 2.2.1.1). Catalysed by transketolase: MARGE09_P1763.
  D-Glyceraldehyde 3-phosphate + Sedoheptulose 7-phosphate <=> D-Xylulose 5-phosphate + D-Ribose 5-phosphate. Sedoheptulose 7-phosphate + D-Glyceraldehyde 3-phosphate <=> D-Ribose 5-phosphate + D-Xylulose 5-phosphate (R01641, EC 2.2.1.1). Catalysed by transketolase: MARGE09_P1763.
  D-Ribose 5-phosphate <=> 5-Phospho-alpha-D-ribose 1-diphosphate. ATP + D-Ribose 5-phosphate <=> AMP + 5-Phospho-alpha-D-ribose 1-diphosphate (R01049, EC 2.7.6.1). Catalysed by ribose-phosphate pyrophosphokinase: MARGE09_P0281.
  D-Ribose 5-phosphate <=> D-Ribulose 5-phosphate (R01056, EC 5.3.1.6). Catalysed by ribose 5-phosphate isomerase A: MARGE09_P1819.
  D-Glyceraldehyde 3-phosphate + Sedoheptulose 7-phosphate <=> D-Erythrose 4-phosphate + D-Fructose 6-phosphate. Sedoheptulose 7-phosphate + D-Glyceraldehyde 3-phosphate <=> D-Erythrose 4-phosphate + D-Fructose 6-phosphate (R08575, EC 2.2.1.2). Catalysed by transaldolase: MARGE09_P3462.
  D-Fructose 6-phosphate <=> D-Fructose 1,6-bisphosphate. D-Fructose 1,6-bisphosphate + H2O <=> D-Fructose 6-phosphate + Orthophosphate (R00762, EC 3.1.3.11). Catalysed by fructose-1,6-bisphosphatase I: MARGE09_P2828.
  2-Oxoadipate <=> Glutaryl-CoA. 2-Oxoadipate + CoA + NAD+ <=> Glutaryl-CoA + CO2 + NADH + H+ (R01933, EC 1.2.1.-). Catalysed by dihydrolipoyl dehydrogenase: MARGE09_P2500; 2-oxoglutarate dehydrogenase E2 component (dihydrolipoamide succinyltransferase): MARGE09_P2501.
  Indole <=> L-Tryptophan. L-Serine + Indole <=> L-Tryptophan + H2O (R00674, EC 4.2.1.20). Catalysed by tryptophan synthase alpha chain: MARGE09_P1976; tryptophan synthase beta chain: MARGE09_P1975.
  Urea <=> Urea-1-carboxylate. ATP + Urea + HCO3- <=> ADP + Orthophosphate + Urea-1-carboxylate (R00774, EC 6.3.4.6). Catalysed by urea/guanidine carboxylase: MARGE09_P3957.
  Urea-1-carboxylate <=> CO2. Urea-1-carboxylate + H2O <=> 2 CO2 + 2 Ammonia (R00005, EC 3.5.1.54). Catalysed by allophanate hydrolase: MARGE09_P3958.
  L-Arginine <=> Agmatine. L-Arginine <=> Agmatine + CO2 (R00566, EC 4.1.1.19). Catalysed by arginine decarboxylase: MARGE09_P2271.
  Agmatine <=> N1-[(S)-3-amino-3-carboxypropyl]agmatine. N1-[(S)-3-amino-3-carboxypropyl]agmatine + NADP+ + H2O <=> Agmatine + L-Aspartate 4-semialdehyde + NADPH + H+ (R13291, EC 1.5.1.55). Catalysed by carboxyaminopropylagmatine dehydrogenase: MARGE09_P2270.
  N1-[(S)-3-amino-3-carboxypropyl]agmatine <=> N1-(3-Aminopropyl)agmatine. N1-[(S)-3-amino-3-carboxypropyl]agmatine <=> N1-(3-Aminopropyl)agmatine + CO2 (R13284, EC 4.1.1.127). Catalysed by carboxyaminopropylagmatine decarboxylase: MARGE09_P2269.
  Isocitrate <=> Oxalosuccinate. Isocitrate + NADP+ <=> Oxalosuccinate + NADPH + H+ (R01899, EC 1.1.1.42). Catalysed by isocitrate dehydrogenase: MARGE09_P1827.
  Oxalosuccinate <=> 2-Oxoglutarate. Oxalosuccinate <=> 2-Oxoglutarate + CO2 (R00268, EC 1.1.1.42). Catalysed by isocitrate dehydrogenase: MARGE09_P1827.
  (S)-Malate <=> Fumarate. (S)-Malate <=> Fumarate + H2O (R01082, EC 4.2.1.2). Catalysed by fumarate hydratase, class I: MARGE09_P3289.
  D-Glucose 1-phosphate <=> alpha-D-Glucose 6-phosphate (R00959, EC 5.4.2.2). Catalysed by phosphoglucomutase: MARGE09_P3866; phosphomannomutase / phosphoglucomutase: MARGE09_P0636.
  alpha-D-Glucose 6-phosphate <=> beta-D-Glucose 6-phosphate (R02739, EC 5.1.3.15, 5.3.1.9). Catalysed by glucose-6-phosphate 1-epimerase: MARGE09_P2353; glucose-6-phosphate isomerase: MARGE09_P0620.
  beta-D-Glucose 6-phosphate <=> D-Glucono-1,5-lactone 6-phosphate. beta-D-Glucose 6-phosphate + NADP+ <=> D-Glucono-1,5-lactone 6-phosphate + NADPH + H+ (R02736, EC 1.1.1.363, 1.1.1.49). Catalysed by glucose-6-phosphate 1-dehydrogenase: MARGE09_P1374.
  6-Phospho-D-gluconate <=> D-Ribulose 5-phosphate. 6-Phospho-D-gluconate + NADP+ <=> D-Ribulose 5-phosphate + CO2 + NADPH + H+ (R01528, EC 1.1.1.44). Catalysed by 6-phosphogluconate dehydrogenase: MARGE09_P0764.
  6-Phospho-D-gluconate <=> D-Ribulose 5-phosphate. 6-Phospho-D-gluconate + NAD+ <=> D-Ribulose 5-phosphate + CO2 + NADH + H+ (R10221, EC 1.1.1.343). Catalysed by 6-phosphogluconate dehydrogenase: MARGE09_P0764.
  beta-D-Glucose 6-phosphate <=> D-Glucono-1,5-lactone 6-phosphate. beta-D-Glucose 6-phosphate + NAD+ <=> D-Glucono-1,5-lactone 6-phosphate + NADH + H+ (R10907, EC 1.1.1.363). Catalysed by glucose-6-phosphate 1-dehydrogenase: MARGE09_P1374.
  alpha-D-Glucose 6-phosphate <=> beta-D-Fructose 6-phosphate (R02740, EC 5.3.1.9). Catalysed by glucose-6-phosphate isomerase: MARGE09_P0620.
  alpha-D-Glucose 6-phosphate <=> D-Fructose 6-phosphate (R13199, EC 5.3.1.9). Catalysed by glucose-6-phosphate isomerase: MARGE09_P0620.
  D-Glucose 1-phosphate <=> D-Glucose 6-phosphate (R08639, EC 5.4.2.2). Catalysed by phosphoglucomutase: MARGE09_P3866; phosphomannomutase / phosphoglucomutase: MARGE09_P0636.
  D-Glucose 6-phosphate <=> D-Glucose. ATP + D-Glucose <=> ADP + D-Glucose 6-phosphate (R00299, EC 2.7.1.2). Catalysed by glucokinase: MARGE09_P3179.
  D-Glucono-1,5-lactone <=> D-Gluconic acid. D-Glucono-1,5-lactone + H2O <=> D-Gluconic acid (R01519, EC 3.1.1.17). Catalysed by gluconolactonase: MARGE09_P0022.
  D-Gluconic acid <=> 6-Phospho-D-gluconate. ATP + D-Gluconic acid <=> ADP + 6-Phospho-D-gluconate (R01737, EC 2.7.1.12). Catalysed by gluconokinase: MARGE09_P1272.
  D-Glucose 6-phosphate <=> D-Fructose 6-phosphate (R00771, EC 5.3.1.9). Catalysed by glucose-6-phosphate isomerase: MARGE09_P0620.
  1D-myo-Inositol 3-phosphate <=> myo-Inositol. 1D-myo-Inositol 3-phosphate + H2O <=> myo-Inositol + Orthophosphate (R01187, EC 3.1.3.25). Catalysed by myo-inositol-1(or 4)-monophosphatase: MARGE09_P0507.
  Starch <=> D-Glucose 1-phosphate. Starch + Orthophosphate <=> Amylose + D-Glucose 1-phosphate (R02111, EC 2.4.1.1). Catalysed by glycogen phosphorylase: MARGE09_P0363; 4-alpha-glucanotransferase: MARGE09_P0358.
  L-Homoserine <=> O-Succinyl-L-homoserine. Succinyl-CoA + L-Homoserine <=> CoA + O-Succinyl-L-homoserine (R01777, EC 2.3.1.46). Catalysed by homoserine O-acetyltransferase/O-succinyltransferase: MARGE09_P2578.
  Succinate <=> Succinyl-CoA. ATP + Succinate + CoA <=> ADP + Orthophosphate + Succinyl-CoA (R00405, EC 6.2.1.5). Catalysed by succinyl-CoA synthetase alpha subunit: MARGE09_P2498; succinyl-CoA synthetase beta subunit: MARGE09_P2499.
  Succinate <=> Fumarate. Quinone + Succinate <=> Hydroquinone + Fumarate (R02164, EC 1.3.5.1). Catalysed by succinate dehydrogenase flavoprotein subunit: MARGE09_P2504; succinate dehydrogenase iron-sulfur subunit: MARGE09_P2503; succinate dehydrogenase cytochrome b subunit: MARGE09_P2506; succinate dehydrogenase membrane anchor subunit: MARGE09_P2505.
  L-Threonine <=> 2-Oxobutanoate. L-Threonine <=> 2-Oxobutanoate + Ammonia (R00996, EC 4.3.1.19). Catalysed by threonine dehydratase: MARGE09_P2692.
  Fe-coproporphyrin III <=> Coproporphyrin III. Fe-coproporphyrin III + 2 H+ <=> Coproporphyrin III + Fe2+ (R11329, EC 4.99.1.9). Catalysed by protoporphyrin/coproporphyrin ferrochelatase: MARGE09_P1393.
  Aminofructose 6-phosphate <=> Iminoerythrose 4-phosphate. Aminofructose 6-phosphate + D-Ribose 5-phosphate <=> Iminoerythrose 4-phosphate + Sedoheptulose 7-phosphate (R06590, EC 2.2.1.1). Catalysed by transketolase: MARGE09_P1763.
  AMP <=> ADP. ATP + AMP <=> 2 ADP (R00127, EC 2.7.4.3). Catalysed by adenylate kinase: MARGE09_P2698.
  IMP <=> 1-(5'-Phosphoribosyl)-5-formamido-4-imidazolecarboxamide. IMP + H2O <=> 1-(5'-Phosphoribosyl)-5-formamido-4-imidazolecarboxamide (R01127, EC 3.5.4.10). Catalysed by phosphoribosylaminoimidazolecarboxamide formyltransferase / IMP cyclohydrolase: MARGE09_P0496.
  IMP <=> Xanthosine 5'-phosphate. IMP + NAD+ + H2O <=> Xanthosine 5'-phosphate + NADH + H+ (R01130, EC 1.1.1.205). Catalysed by IMP dehydrogenase: MARGE09_P0990.
  Xanthosine 5'-phosphate <=> Xanthine. Xanthosine 5'-phosphate + Diphosphate <=> Xanthine + 5-Phospho-alpha-D-ribose 1-diphosphate (R02142, EC 2.4.2.8). Catalysed by hypoxanthine phosphoribosyltransferase: MARGE09_P3669.
  Xanthosine 5'-phosphate <=> Xanthosine. Xanthosine 5'-phosphate + H2O <=> Xanthosine + Orthophosphate (R02719, EC 3.1.3.5). Catalysed by 5'-nucleotidase: MARGE09_P3169.
  Xanthosine <=> Xanthine. Xanthosine + Orthophosphate <=> Xanthine + alpha-D-Ribose 1-phosphate (R02297, EC 2.4.2.1). Catalysed by purine/pyrimidine-nucleoside phosphorylase: MARGE09_P3143.
  Sulfate <=> Adenylyl sulfate. ATP + Sulfate <=> Diphosphate + Adenylyl sulfate (R00529, EC 2.7.7.4). Catalysed by sulfate adenylyltransferase subunit 1: MARGE09_P2793; sulfate adenylyltransferase subunit 2: MARGE09_P2792.
  N-Acetylornithine <=> L-Ornithine. N-Acetylornithine + H2O <=> Acetate + L-Ornithine (R00669, EC 3.5.1.16). Catalysed by acetylornithine deacetylase: MARGE09_P4028.
  Ethanol <=> Acetaldehyde. Ethanol + NAD+ <=> Acetaldehyde + NADH + H+ (R00754, EC 1.1.1.1). Catalysed by S-(hydroxymethyl)glutathione dehydrogenase / alcohol dehydrogenase: MARGE09_P1206.
  5-Phosphoribosylamine <=> 5-Phospho-alpha-D-ribose 1-diphosphate. 5-Phosphoribosylamine + Diphosphate + L-Glutamate <=> L-Glutamine + 5-Phospho-alpha-D-ribose 1-diphosphate + H2O (R01072, EC 2.4.2.14). Catalysed by amidophosphoribosyltransferase: MARGE09_P1117.
  L-Leucine <=> 4-Methyl-2-oxopentanoate. L-Leucine + 2-Oxoglutarate <=> 4-Methyl-2-oxopentanoate + L-Glutamate (R01090, EC 2.6.1.42). Catalysed by branched-chain amino acid aminotransferase: MARGE09_P4123.
  Butanoyl-CoA <=> Crotonoyl-CoA. Butanoyl-CoA + NAD+ <=> Crotonoyl-CoA + NADH + H+ (R01171, EC 1.3.1.44). Catalysed by enoyl-[acyl-carrier protein] reductase / trans-2-enoyl-CoA reductase (NAD+): MARGE09_P1119.
  Butanoyl-CoA <=> Crotonoyl-CoA. Butanoyl-CoA + FAD <=> FADH2 + Crotonoyl-CoA (R01175, EC 1.3.8.7). Catalysed by acyl-CoA dehydrogenase: MARGE09_P3800.
  alpha-D-Glucose <=> beta-D-Glucose (R01602, EC 5.1.3.3). Catalysed by aldose 1-epimerase: MARGE09_P4102.
  beta-D-Glucose <=> beta-D-Glucose 6-phosphate. ATP + beta-D-Glucose <=> ADP + beta-D-Glucose 6-phosphate (R01600, EC 2.7.1.2). Catalysed by glucokinase: MARGE09_P3179.
  alpha-D-Glucose <=> alpha-D-Glucose 6-phosphate. ATP + alpha-D-Glucose <=> ADP + alpha-D-Glucose 6-phosphate (R01786, EC 2.7.1.2). Catalysed by glucokinase: MARGE09_P3179.
  (S)-3-Hydroxybutanoyl-CoA <=> Acetoacetyl-CoA. (S)-3-Hydroxybutanoyl-CoA + NAD+ <=> Acetoacetyl-CoA + NADH + H+ (R01975, EC 1.1.1.35). Catalysed by 3-hydroxyacyl-CoA dehydrogenase / enoyl-CoA hydratase / 3-hydroxybutyryl-CoA epimerase / enoyl-CoA isomerase: MARGE09_P2275.
  N-Acetylornithine <=> N-Acetyl-L-glutamate 5-semialdehyde. N-Acetylornithine + 2-Oxoglutarate <=> N-Acetyl-L-glutamate 5-semialdehyde + L-Glutamate (R02283, EC 2.6.1.11). Catalysed by acetylornithine/N-succinyldiaminopimelate aminotransferase: MARGE09_P3476.
  Prunasin <=> Mandelonitrile. Prunasin + H2O <=> Mandelonitrile + D-Glucose (R02558, EC 3.2.1.21). Catalysed by beta-glucosidase: MARGE09_P0194, MARGE09_P1145, MARGE09_P1580, MARGE09_P1766, MARGE09_P1767, MARGE09_P2041, MARGE09_P2963, MARGE09_P3569, MARGE09_P3647.
  Prunasin <=> Amygdalin. Prunasin + D-Glucose <=> Amygdalin + H2O (R02985, EC 3.2.1.21). Catalysed by beta-glucosidase: MARGE09_P0194, MARGE09_P1145, MARGE09_P1580, MARGE09_P1766, MARGE09_P1767, MARGE09_P2041, MARGE09_P2963, MARGE09_P3569, MARGE09_P3647.
  (S)-3-Hydroxybutanoyl-CoA <=> Crotonoyl-CoA. (S)-3-Hydroxybutanoyl-CoA <=> Crotonoyl-CoA + H2O (R03026, EC 4.2.1.17). Catalysed by 3-hydroxyacyl-CoA dehydrogenase / enoyl-CoA hydratase / 3-hydroxybutyryl-CoA epimerase / enoyl-CoA isomerase: MARGE09_P2275.
  (S)-2-Methylbutanoyl-CoA <=> 2-Methylbut-2-enoyl-CoA. (S)-2-Methylbutanoyl-CoA + Acceptor <=> 2-Methylbut-2-enoyl-CoA + Reduced acceptor (R03172, EC 1.3.8.7). Catalysed by acyl-CoA dehydrogenase: MARGE09_P3800.
  5-Phosphoribosylamine <=> 5'-Phosphoribosylglycinamide. ATP + 5-Phosphoribosylamine + Glycine <=> ADP + Orthophosphate + 5'-Phosphoribosylglycinamide (R04144, EC 6.3.4.13). Catalysed by phosphoribosylamine---glycine ligase: MARGE09_P0495.
  5'-Phosphoribosylglycinamide <=> 5'-Phosphoribosyl-N-formylglycinamide. 10-Formyltetrahydrofolate + 5'-Phosphoribosylglycinamide <=> Tetrahydrofolate + 5'-Phosphoribosyl-N-formylglycinamide (R04325, EC 2.1.2.2). Catalysed by phosphoribosylglycinamide formyltransferase 1: MARGE09_P3339.
  5'-Phosphoribosyl-N-formylglycinamide <=> 2-(Formamido)-N1-(5'-phosphoribosyl)acetamidine. ATP + 5'-Phosphoribosyl-N-formylglycinamide + L-Glutamine + H2O <=> ADP + Orthophosphate + 2-(Formamido)-N1-(5'-phosphoribosyl)acetamidine + L-Glutamate (R04463, EC 6.3.5.3). Catalysed by phosphoribosylformylglycinamidine synthase: MARGE09_P2176.
  2-(Formamido)-N1-(5'-phosphoribosyl)acetamidine <=> Aminoimidazole ribotide. ATP + 2-(Formamido)-N1-(5'-phosphoribosyl)acetamidine <=> ADP + Orthophosphate + Aminoimidazole ribotide (R04208, EC 6.3.3.1). Catalysed by phosphoribosylformylglycinamidine cyclo-ligase: MARGE09_P3338.
  Aminoimidazole ribotide <=> 5-Carboxyamino-1-(5-phospho-D-ribosyl)imidazole. ATP + Aminoimidazole ribotide + HCO3- <=> ADP + Orthophosphate + 5-Carboxyamino-1-(5-phospho-D-ribosyl)imidazole (R07404, EC 6.3.4.18). Catalysed by 5-(carboxyamino)imidazole ribonucleotide synthase: MARGE09_P0947.
  5-Carboxyamino-1-(5-phospho-D-ribosyl)imidazole <=> 1-(5-Phospho-D-ribosyl)-5-amino-4-imidazolecarboxylate (R07405, EC 5.4.99.18). Catalysed by 5-(carboxyamino)imidazole ribonucleotide mutase: MARGE09_P0946.
  1-(5-Phospho-D-ribosyl)-5-amino-4-imidazolecarboxylate <=> 1-(5'-Phosphoribosyl)-5-amino-4-(N-succinocarboxamide)-imidazole. ATP + 1-(5-Phospho-D-ribosyl)-5-amino-4-imidazolecarboxylate + L-Aspartate <=> ADP + Orthophosphate + 1-(5'-Phosphoribosyl)-5-amino-4-(N-succinocarboxamide)-imidazole (R04591, EC 6.3.2.6). Catalysed by phosphoribosylaminoimidazole-succinocarboxamide synthase: MARGE09_P0365.
  1-(5'-Phosphoribosyl)-5-amino-4-(N-succinocarboxamide)-imidazole <=> 1-(5'-Phosphoribosyl)-5-amino-4-imidazolecarboxamide. 1-(5'-Phosphoribosyl)-5-amino-4-(N-succinocarboxamide)-imidazole <=> Fumarate + 1-(5'-Phosphoribosyl)-5-amino-4-imidazolecarboxamide (R04559, EC 4.3.2.2). Catalysed by adenylosuccinate lyase: MARGE09_P3074.
  1-(5'-Phosphoribosyl)-5-amino-4-imidazolecarboxamide <=> 1-(5'-Phosphoribosyl)-5-formamido-4-imidazolecarboxamide. 10-Formyltetrahydrofolate + 1-(5'-Phosphoribosyl)-5-amino-4-imidazolecarboxamide <=> Tetrahydrofolate + 1-(5'-Phosphoribosyl)-5-formamido-4-imidazolecarboxamide (R04560, EC 2.1.2.3). Catalysed by phosphoribosylaminoimidazolecarboxamide formyltransferase / IMP cyclohydrolase: MARGE09_P0496.
  (2S,3S)-3-Hydroxy-2-methylbutanoyl-CoA <=> 2-Methylacetoacetyl-CoA. (2S,3S)-3-Hydroxy-2-methylbutanoyl-CoA + NAD+ <=> 2-Methylacetoacetyl-CoA + NADH + H+ (R04203, EC 1.1.1.35). Catalysed by 3-hydroxyacyl-CoA dehydrogenase / enoyl-CoA hydratase / 3-hydroxybutyryl-CoA epimerase / enoyl-CoA isomerase: MARGE09_P2275.
  (2S,3S)-3-Hydroxy-2-methylbutanoyl-CoA <=> 2-Methylbut-2-enoyl-CoA. (2S,3S)-3-Hydroxy-2-methylbutanoyl-CoA <=> 2-Methylbut-2-enoyl-CoA + H2O (R04204, EC 4.2.1.17). Catalysed by 3-hydroxyacyl-CoA dehydrogenase / enoyl-CoA hydratase / 3-hydroxybutyryl-CoA epimerase / enoyl-CoA isomerase: MARGE09_P2275.
  2-Octaprenyl-6-methoxy-1,4-benzoquinone <=> 2-Octaprenyl-3-methyl-6-methoxy-1,4-benzoquinone. 2-Octaprenyl-6-methoxy-1,4-benzoquinone + S-Adenosyl-L-methionine <=> 2-Octaprenyl-3-methyl-6-methoxy-1,4-benzoquinone + S-Adenosyl-L-homocysteine (R04990). Catalysed by demethylmenaquinone methyltransferase / 2-methoxy-6-polyprenyl-1,4-benzoquinol methylase: MARGE09_P0735, MARGE09_P1021.
  2-Octaprenyl-3-methyl-5-hydroxy-6-methoxy-1,4-benzoquinone <=> Ubiquinone-8. 2-Octaprenyl-3-methyl-5-hydroxy-6-methoxy-1,4-benzoquinone + S-Adenosyl-L-methionine <=> Ubiquinone-8 + S-Adenosyl-L-homocysteine (R05614, EC 2.1.1.64). Catalysed by 2-polyprenyl-6-hydroxyphenyl methylase / 3-demethylubiquinone-9 3-methyltransferase: MARGE09_P3358.
  UDP-glucose <=> D-Glucose 1-phosphate. UTP + D-Glucose 1-phosphate <=> Diphosphate + UDP-glucose (R00289, EC 2.7.7.9). Catalysed by UTP--glucose-1-phosphate uridylyltransferase: MARGE09_P0944.
  D-Fructose <=> D-Fructose 6-phosphate. ATP + D-Fructose <=> ADP + D-Fructose 6-phosphate (R00760, EC 2.7.1.4). Catalysed by fructokinase: MARGE09_P3394, MARGE09_P3580.
  UDP-glucose <=> Sucrose 6'-phosphate. UDP-glucose + D-Fructose 6-phosphate <=> UDP + Sucrose 6'-phosphate (R00766, EC 2.4.1.14). Catalysed by sucrose-phosphate synthase: MARGE09_P3578.
  Sucrose <=> D-Fructose. Sucrose + H2O <=> D-Fructose + D-Glucose (R00801, EC 3.2.1.20). Catalysed by alpha-glucosidase: MARGE09_P3999.
  Enzyme N6-(dihydrolipoyl)lysine + NAD+ <=> Enzyme N6-(lipoyl)lysine + NADH + H+ (R07618, EC 1.8.1.4). Catalysed by dihydrolipoyl dehydrogenase: MARGE09_P2500.

## Other genes on the map
  MARGE09_P0950: phosphate acyltransferase [K03621; EC 2.3.1.274]
  MARGE09_P3193: N-carbamoylputrescine amidase [K12251; EC 3.5.1.53]

## Modules complete in this genome
  Valine/isoleucine biosynthesis, pyruvate => valine / 2-oxobutanoate => isoleucine (M00019)
  Cysteine biosynthesis, serine => cysteine (M00021)
  Shikimate pathway, phosphoenolpyruvate + erythrose-4P => chorismate (M00022)
  Tryptophan biosynthesis, chorismate => tryptophan (M00023)
  Histidine biosynthesis, PRPP => histidine (M00026)
  Ubiquinone biosynthesis, prokaryotes, chorismate (+ polyprenyl-PP) => ubiquinol (M00117)
  Pantothenate biosynthesis, valine/L-aspartate => pantothenate (M00119)
  Threonine biosynthesis, aspartate => homoserine => threonine (M00018)
  Heme biosynthesis, plants and bacteria, glutamate => heme (M00121)
  Leucine biosynthesis, 2-oxoisovalerate => 2-oxoisocaproate (M00432)
  Siroheme biosynthesis, glutamyl-tRNA => siroheme (M00846)
  dTDP-L-Rha biosynthesis, Glc-1P => dTDP-L-Rha (M00793)
